One carbon pool by folate in Synechococcus sp. KORDI-52
Subsystem of KBase model GCF_000737595.1, a genome-scale metabolic model of Synechococcus sp. KORDI-52. It holds 6 reactions and 3 genes.
The model file names no subsystems; reactions are grouped by the subsystem or pathway that their identifiers have in BiGG, VMH, KEGG or MetaCyc, so a group may be only a fragment of its pathway.

1. 5-methyltetrahydrofolate:NADP+ oxidoreductase, EC 1.5.1.20
   NADP + 5-Methyltetrahydrofolate ⇌ NADPH + H+ + 5-10-Methylenetetrahydrofolate  (cytosol)
   Genes: KR52_RS03885

2. 5,10-methylenetetrahydrofolate:NADP+ oxidoreductase, EC 1.5.1.5
   NADP + 5-10-Methylenetetrahydrofolate ⇌ NADPH + 5-10-Methenyltetrahydrofolate  (cytosol)
   Genes: KR52_RS06300

3. 5,10-Methenyltetrahydrofolate 5-hydrolase(decyclizing), EC 3.5.4.9
   H2O + 5-10-Methenyltetrahydrofolate ⇌ H+ + 10-Formyltetrahydrofolate  (cytosol)
   Genes: KR52_RS06300

4. 5-methyltetrahydrofolate:NAD+ oxidoreductase, EC 1.5.1.20
   NAD + 5-Methyltetrahydrofolate ⇌ NADH + H+ + 5-10-Methylenetetrahydrofolate  (cytosol)
   Genes: KR52_RS03885

5. 5-Formyltetrahydrofolate cyclo-ligase (ADP-forming), EC 6.3.3.2
   ATP + 5-Formyltetrahydrofolate → ADP + Phosphate + 5-10-Methenyltetrahydrofolate  (cytosol)
   Genes: KR52_RS06170

6. 5,6,7,8-Tetrahydrofolate:NADP+ oxidoreductase, EC 1.5.1.3
   NADPH + H+ + Dihydrofolate → NADP + Tetrahydrofolate  (cytosol)

Genes: KR52_RS03885, KR52_RS06300, KR52_RS06170